AGORA2 Parabacteroides sp D25: Citric acid cycle
Organism: Parabacteroides sp D25
16 reactions and 15 genes.
Reactions are grouped by the subsystem they have in other AGORA2 strains.

1. aconitase (half-reaction A, Citrate hydro-lyase), EC 4.2.1.3
   Citrate <-> cis-Aconitate + Water  (cytoplasm)
   Genes: unknown gene and HMPREF0999_RS11080

2. aconitase (half-reaction B, Isocitrate hydro-lyase), EC 4.2.1.3
   cis-Aconitate + Water <-> Isocitrate  (cytoplasm)
   Genes: HMPREF0999_RS11080 and unknown gene

3. isocitrate dehydrogenase NAD, EC 1.1.1.41
   Isocitrate + Nicotinamide adenine dinucleotide <-> 2-Oxoglutarate + Carbon dioxide + Nicotinamide adenine dinucleotide - reduced  (cytoplasm)

4. isocitrate dehydrogenase (NADP), EC 1.1.1.42
   Isocitrate + Nicotinamide adenine dinucleotide phosphate <-> 2-Oxoglutarate + Carbon dioxide + Nicotinamide adenine dinucleotide phosphate - reduced  (cytoplasm)

5. 2-oxoglutarate synthase (rev), EC 1.2.7.3
   Carbon dioxide + Reduced ferredoxin + Succinyl-CoA <-> 2-Oxoglutarate + Coenzyme A + Oxidized ferredoxin + proton  (cytoplasm)
   Genes: HMPREF0999_RS12595 or HMPREF0999_RS18990 or HMPREF0999_RS12605 or HMPREF0999_RS12600 or HMPREF0999_RS18995 or HMPREF0999_RS21970

6. Oxaloacetate synthase, reversible, EC 2.3.3.1, 2.3.3.3, 4.1.3.7
   Citrate + Coenzyme A + proton <-> Acetyl-CoA + Water + Oxaloacetate  (cytoplasm)
   Genes: HMPREF0999_RS11090

7. Malate Dehydrogenase, EC 1.1.1.299, 1.1.1.37
   L-malate + Nicotinamide adenine dinucleotide <-> proton + Nicotinamide adenine dinucleotide - reduced + Oxaloacetate  (cytoplasm)
   Genes: HMPREF0999_RS02200 or HMPREF0999_RS14680

8. phosphoenolpyruvate carboxykinase, EC 4.1.1.49
   ATP + Oxaloacetate <-> ADP + Carbon dioxide + Phosphoenolpyruvate  (cytoplasm)
   Genes: HMPREF0999_RS19000

9. succinate dehyrdogenase, EC 1.3.99.1
   Flavin adenine dinucleotide reduced + Ubiquinone-8 <-> Flavin adenine dinucleotide oxidized + Ubiquinol-8  (cytoplasm)
   Genes: HMPREF0999_RS04155 and HMPREF0999_RS04150

10. fumarate reductase, EC 1.3.99.1
   Fumarate + Menaquinol 8 -> Menaquinone 8 + Succinate  (cytoplasm)
   Genes: HMPREF0999_RS04155 or (HMPREF0999_RS04150 and HMPREF0999_RS04155)

11. succinate dehydrogenase, EC 1.3.5.2
   Flavin adenine dinucleotide oxidized + Succinate <-> Flavin adenine dinucleotide reduced + Fumarate  (cytoplasm)
   Genes: HMPREF0999_RS04155 and HMPREF0999_RS04150 and unknown gene

12. fumarate reductase, EC 1.3.99.1
   2-Demethylmenaquinol 8 + Fumarate -> 2-Demethylmenaquinone 8 + Succinate  (cytoplasm)
   Genes: HMPREF0999_RS04155 or (HMPREF0999_RS04155 and HMPREF0999_RS04150)

13. succinate dehydrogenase (irreversible), EC 1.3.5.2
   Ubiquinone-8 + Succinate -> Fumarate + Ubiquinol-8  (cytoplasm)
   Genes: HMPREF0999_RS04155 or (HMPREF0999_RS04150 and HMPREF0999_RS04155)

14. fumarate reductase, EC 1.3.99.1
   Fumarate + Ubiquinol-8 -> Ubiquinone-8 + Succinate  (cytoplasm)

15. succinyl-CoA synthetase (ADP-forming), EC 6.2.1.5
   ATP + Coenzyme A + Succinate <-> ADP + hydrogenphosphate + Succinyl-CoA  (cytoplasm)

16. Fumarase, EC 4.2.1.2
   Fumarate + Water <-> L-malate  (cytoplasm)
   Genes: HMPREF0999_RS19210 or HMPREF0999_RS01130